# Cardiolipin Biosynthesis CL(i-14:0/i-17:0/i-13:0/i-22:0) (SMP0063370, PW064329)

Organism: Homo sapiens
Category: Disease

## Summary
Cardiolipin (CL) is an important component of the inner mitochondrial membrane where it constitutes about 20% of the total lipid composition. It is essential for the optimal function of numerous enzymes that are involved in mitochondrial energy metabolism. (Wikipedia) Cardiolipin biosynthesis occurs mainly in the mitochondria, but there also exists an alternative synthesis route for CDP-diacylglycerol that takes place in the endoplasmic reticulum. This second route may supplement this pathway. All membrane-localized enzymes are coloured dark green in the image. First, dihydroxyacetone phosphate (or glycerone phosphate) from glycolysis is used by the cytosolic enzyme glycerol-3-phosphate dehydrogenase [NAD(+)] to synthesize sn-glycerol 3-phosphate. Second, the mitochondrial outer membrane enzyme glycerol-3-phosphate acyltransferase esterifies an acyl-group to the sn-1 position of sn-glycerol 3-phosphate to form 1-acyl-sn-glycerol 3-phosphate (lysophosphatidic acid or LPA). Third, the enzyme 1-acyl-sn-glycerol-3-phosphate acyltransferase converts LPA into phosphatidic acid (PA or 1,2-diacyl-sn-glycerol 3-phosphate) by esterifying an acyl-group to the sn-2 position of the glycerol backbone. PA is then transferred to the inner mitochondrial membrane to continue cardiolipin synthesis. Fourth, magnesium-dependent phosphatidate cytidylyltransferase catalyzes the conversion of PA into CDP-diacylglycerol. Fifth, CDP-diacylglycerol--glycerol-3-phosphate 3-phosphatidyltransferase synthesizes phosphatidylglycerophosphate (PGP). Sixth, phosphatidylglycerophosphatase and protein-tyrosine phosphatase dephosphorylates PGP to form phosphatidylglycerol (PG). Last, cardiolipin synthase catalyzes the synthesis of cardiolipin by transferring a phosphatidyl group from a second CDP-diacylglycerol to PG. It requires a divalent metal cation cofactor. Newly synthesized cardiolipins undergo remodeling, a process carried out by the enzyme tafazzin. A mutated tafazzin gene disrupts this post-synthetic remodeling and causes Barth syndrome (BTHS), an X-linked human disease (PMID: 16973164). BTHS patients seem to lack acyl specificity and consequently, many potential cardiolipin species can exist (PMID: 16226238).

## Steps
1. NADH + Dihydroxyacetone phosphate + Hydrogen Ion => NAD + Glycerol 3-phosphate; catalysed by Glycerol-3-phosphate dehydrogenase [NAD(+)], cytoplasmic (GPD1)
2. Isotetradecanoyl-CoA + Glycerol 3-phosphate => Coenzyme A + LPA(i-14:0/0:0); catalysed by Glycerol-3-phosphate acyltransferase 1, mitochondrial (GPAM)
3. LPA(i-14:0/0:0) + Isoheptadecanoyl-CoA => Coenzyme A + PA(i-14:0/i-17:0); catalysed by 1-acyl-sn-glycerol-3-phosphate acyltransferase epsilon (AGPAT5)
4. Cytidine triphosphate + PA(i-14:0/i-17:0) => CDP-DG(i-14:0/i-17:0) + Pyrophosphate; catalysed by Phosphatidate cytidylyltransferase 2 (CDS2); EC 2.7.7.41
5. CDP-DG(i-14:0/i-17:0) + Glycerol 3-phosphate => Cytidine monophosphate + PGP(i-14:0/i-17:0); catalysed by CDP-diacylglycerol--glycerol-3-phosphate 3-phosphatidyltransferase, mitochondrial (PGS1); EC 2.7.8.5
6. PGP(i-14:0/i-17:0) + Water => PG(i-14:0/i-17:0) + Phosphate; catalysed by Phosphatidylglycerophosphatase and protein-tyrosine phosphatase 1 (PTPMT1)
7. CDP-DG(i-13:0/i-22:0) + PG(i-14:0/i-17:0) => Cytidine monophosphate + CL(i-14:0/i-17:0/i-13:0/i-22:0); catalysed by Cardiolipin synthase (CRLS1)

## Linked pathways
Glycolysis via Dihydroxyacetone phosphate

## Proteins
Phosphatidate cytidylyltransferase 2 (CDS2, O95674); Cardiolipin synthase (CRLS1, Q9UJA2); CDP-diacylglycerol--glycerol-3-phosphate 3-phosphatidyltransferase, mitochondrial (PGS1, Q32NB8); Glycerol-3-phosphate acyltransferase 1, mitochondrial (GPAM, Q9HCL2); Glycerol-3-phosphate dehydrogenase [NAD(+)], cytoplasmic (GPD1, P21695); Phosphatidylglycerophosphatase and protein-tyrosine phosphatase 1 (PTPMT1, Q8WUK0); 1-acyl-sn-glycerol-3-phosphate acyltransferase epsilon (AGPAT5, Q9NUQ2)

## Metabolites
CDP-DG(i-13:0/i-22:0); CDP-DG(i-14:0/i-17:0); CL(i-14:0/i-17:0/i-13:0/i-22:0); Coenzyme A; Cytidine monophosphate; Cytidine triphosphate; Dihydroxyacetone phosphate; Glycerol 3-phosphate; Hydrogen Ion; Isoheptadecanoyl-CoA; Isotetradecanoyl-CoA; LPA(i-14:0/0:0); NAD; NADH; PA(i-14:0/i-17:0); PG(i-14:0/i-17:0); PGP(i-14:0/i-17:0); Phosphate; Pyrophosphate; Water

## References
PMID 16678169, PMID 21173190, PMID 22409430, PMID 18238778, PMID 16460752, PMID 24549054, PMID 7772607, PMID 14702039, PMID 17974005